One subsystem of 887712.6 (emmamglass/PATHGENN), a genome-scale metabolic model of Chlamydia trachomatis L2c: 8 reactions and 13 genes.
The model file names no subsystems; reactions are grouped by the subsystem or pathway that their identifiers have in BiGG, VMH, KEGG or MetaCyc, so a group may be only a fragment of its pathway.
Gene identifiers with a prefix, such as cto:CTL2C_316, appear to be sequence matches in KEGG and can belong to other species.

1. Complex_II, EC 1.3.5.1
   Succinate + Q ⇌ Fumarate + QH2  (cytosol)
   Genes: cto:CTL2C_316 or ctrp:L11322_00620 or cto:CTL2C_176 or ctb:CTL0854

2. Fumarate Hydratase, EC 4.2.1.2
   L-Malate ⇌ H2O + Fumarate  (cytosol)
   Genes: ctrp:L11322_00912 or ctrk:SOTONK1_00914 or cra:CTO_0932

3. Malate Dehydrogenase (Nad), EC 1.1.1.299, 1.1.1.37
   L-Malate + NAD ⇌ Oxaloacetate + NADH + H+  (cytosol)
   Genes: ctrp:L11322_00390

4. Atp-Citrate (Pro-S-)-Lyase, EC 2.3.3.8
   Citrate + ATP + CoA ⇌ ADP + Phosphate + Acetyl-CoA + Oxaloacetate  (cytosol)

5. Succinate Thiokinase, EC 6.2.1.5
   ATP + CoA + Succinate ⇌ ADP + Phosphate + Succinyl-CoA  (cytosol)
   Genes: ctrp:L11322_00874 or cty:CTR_8291

6. 2-oxoacid dehydrogenase family protein, EC 2.3.1.61
   Dihydrolipoamide-E + Succinyl-CoA ⇌ S-Succinyldihydrolipoamide-E + CoA  (cytosol)
   Genes: ctr:CT_055 or ctrd:SOTOND1_00422

7. 2-oxoglutarate dehydrogenase E1 component, putative / oxoglutarate decarboxylase, putative / alpha-ketoglutaric dehydrogenase, putative, EC 1.2.4.2
   3-Carboxy-1-hydroxypropyl-ThPP + Enzyme N6-(lipoyl)lysine ⇌ TPP + S-Succinyldihydrolipoamide-E  (cytosol)
   Genes: ctrp:L11322_00056

8. 2-Oxoglutarate Dehydrogenase E1 Component, Putative / Oxoglutarate Decarboxylase, Putative / Alpha-Ketoglutaric Dehydrogenase, Putative, EC 1.2.4.2
   2-Oxoglutarate + TPP + H+ → 3-Carboxy-1-hydroxypropyl-ThPP + CO2  (cytosol)
   Genes: ctrp:L11322_00056

Genes: cto:CTL2C_316, ctrp:L11322_00620, cto:CTL2C_176, ctb:CTL0854, ctrp:L11322_00390, ctr:CT_055, ctrd:SOTOND1_00422, ctrp:L11322_00912, ctrk:SOTONK1_00914, cra:CTO_0932, ctrp:L11322_00874, cty:CTR_8291, ctrp:L11322_00056

Subsystem: Citrate cycle (TCA cycle)